A KEGG organism pathway
Organism: Pantoea rwandensis (Prokaryotes > Bacteria > Enterobacteria > Pantoea) (part 1 of 3)
Genes are placed on KEGG's reference pathway by orthology. The organism may not use every step.

## Reaction sequence 1
Step 1: L-Glutamate <=> L-Glutamyl-tRNA(Glu). tRNA(Glu) + L-Glutamate + ATP <=> L-Glutamyl-tRNA(Glu) + Diphosphate + AMP (R05578, EC 6.1.1.17). Catalysed by glutamyl-tRNA synthetase: gltX (LH22_08445).
Step 2: L-Glutamyl-tRNA(Glu) <=> (S)-4-Amino-5-oxopentanoate. L-Glutamyl-tRNA(Glu) + NADPH + H+ <=> (S)-4-Amino-5-oxopentanoate + tRNA(Glu) + NADP+ (R04109, EC 1.2.1.70). Catalysed by glutamyl-tRNA reductase: hemA (LH22_10965).
Step 3: (S)-4-Amino-5-oxopentanoate <=> 5-Aminolevulinate. 5-Aminolevulinate <=> (S)-4-Amino-5-oxopentanoate (R02272, EC 5.4.3.8). Catalysed by glutamate-1-semialdehyde 2,1-aminomutase: LH22_18565.
Step 4: 5-Aminolevulinate <=> Porphobilinogen. 2 5-Aminolevulinate <=> Porphobilinogen + 2 H2O (R00036, EC 4.2.1.24). Catalysed by porphobilinogen synthase: LH22_03625.
Step 5: Porphobilinogen <=> Hydroxymethylbilane. 4 Porphobilinogen + H2O <=> Hydroxymethylbilane + 4 Ammonia (R00084, EC 2.5.1.61). Catalysed by hydroxymethylbilane synthase: hemC (LH22_01465).
Step 6: Hydroxymethylbilane <=> Uroporphyrinogen III. Hydroxymethylbilane <=> Uroporphyrinogen III + H2O (R03165, EC 4.2.1.75). Catalysed by uroporphyrinogen-III synthase: hemD (LH22_01470).
Step 7: Uroporphyrinogen III <=> Coproporphyrinogen III. Uroporphyrinogen III <=> Coproporphyrinogen III + 4 CO2 (R03197, EC 4.1.1.37). Catalysed by uroporphyrinogen decarboxylase: hemE (LH22_01115).
Step 8: Coproporphyrinogen III <=> Protoporphyrinogen IX. Coproporphyrinogen III + Oxygen <=> Protoporphyrinogen IX + 2 CO2 + 2 H2O (R03220, EC 1.3.3.3). Catalysed by coproporphyrinogen III oxidase: LH22_08300. Alternatively: Coproporphyrinogen III + 2 S-Adenosyl-L-methionine <=> Protoporphyrinogen IX + 2 CO2 + 2 L-Methionine + 2 5'-Deoxyadenosine (R06895, EC 1.3.98.3). Catalysed by oxygen-independent coproporphyrinogen III oxidase: LH22_02550.
Step 9: Protoporphyrinogen IX <=> Protoporphyrin. Protoporphyrinogen IX + 3 Quinone <=> Protoporphyrin + 3 Hydroquinone (R09489, EC 1.3.5.3). Catalysed by menaquinone-dependent protoporphyrinogen oxidase: LH22_01250.
Step 10: Protoporphyrin <=> Heme. Protoporphyrin + Fe2+ <=> Heme + 2 H+ (R00310, EC 4.98.1.1). Catalysed by protoporphyrin/coproporphyrin ferrochelatase: LH22_17345.

## Reaction sequence 2
Step 1: Pyruvate <=> (S)-2-Acetolactate. (S)-2-Acetolactate + CO2 <=> 2 Pyruvate (R00226, EC 2.2.1.6). Catalysed by acetolactate synthase I/II/III large subunit: LH22_03135, LH22_18945; acetolactate synthase I/III small subunit: ilvH (LH22_18940); acetolactate synthase II small subunit: ilvM (LH22_03140).
Step 2: (S)-2-Acetolactate <=> 3-Hydroxy-3-methyl-2-oxobutanoic acid (R05071, EC 1.1.1.86). Catalysed by ketol-acid reductoisomerase: LH22_03165.
Step 3: 3-Hydroxy-3-methyl-2-oxobutanoic acid <=> (R)-2,3-Dihydroxy-3-methylbutanoate. (R)-2,3-Dihydroxy-3-methylbutanoate + NADP+ <=> 3-Hydroxy-3-methyl-2-oxobutanoic acid + NADPH + H+ (R04440, EC 1.1.1.86). Catalysed by ketol-acid reductoisomerase: LH22_03165.
* Alternative to steps 2-3: (S)-2-Acetolactate => (R)-2,3-Dihydroxy-3-methylbutanoate. (R)-2,3-Dihydroxy-3-methylbutanoate + NADP+ <=> (S)-2-Acetolactate + NADPH + H+ (R04439, EC 1.1.1.86). Catalysed by ketol-acid reductoisomerase: LH22_03165.
Step 4: (R)-2,3-Dihydroxy-3-methylbutanoate <=> 3-Methyl-2-oxobutanoic acid. (R)-2,3-Dihydroxy-3-methylbutanoate <=> 3-Methyl-2-oxobutanoic acid + H2O (R04441, EC 4.2.1.9). Catalysed by dihydroxy-acid dehydratase: LH22_03150.
Step 5: 3-Methyl-2-oxobutanoic acid <=> L-Valine. L-Valine + 2-Oxoglutarate <=> 3-Methyl-2-oxobutanoic acid + L-Glutamate (R01214, EC 2.6.1.42). Catalysed by branched-chain amino acid aminotransferase: LH22_03145.
Step 6: New starting compound: 2-Oxobutanoate <=> (S)-2-Aceto-2-hydroxybutanoate. Pyruvate + 2-Oxobutanoate <=> (S)-2-Aceto-2-hydroxybutanoate + CO2 (R08648, EC 2.2.1.6). Catalysed by acetolactate synthase I/II/III large subunit: LH22_03135, LH22_18945; acetolactate synthase I/III small subunit: ilvH; acetolactate synthase II small subunit: ilvM.
Step 7: (S)-2-Aceto-2-hydroxybutanoate <=> (R)-3-Hydroxy-3-methyl-2-oxopentanoate (R05069, EC 1.1.1.86). Catalysed by ketol-acid reductoisomerase: LH22_03165.
Step 8: (R)-3-Hydroxy-3-methyl-2-oxopentanoate <=> (R)-2,3-Dihydroxy-3-methylpentanoate. (R)-2,3-Dihydroxy-3-methylpentanoate + NADP+ <=> (R)-3-Hydroxy-3-methyl-2-oxopentanoate + NADPH + H+ (R05068, EC 1.1.1.86). Catalysed by ketol-acid reductoisomerase: LH22_03165.
Step 9: (R)-2,3-Dihydroxy-3-methylpentanoate <=> (S)-3-Methyl-2-oxopentanoic acid. (R)-2,3-Dihydroxy-3-methylpentanoate <=> (S)-3-Methyl-2-oxopentanoic acid + H2O (R05070, EC 4.2.1.9). Catalysed by dihydroxy-acid dehydratase: LH22_03150.
Step 10: (S)-3-Methyl-2-oxopentanoic acid <=> L-Isoleucine. L-Isoleucine + 2-Oxoglutarate <=> (S)-3-Methyl-2-oxopentanoic acid + L-Glutamate (R02199, EC 2.6.1.42). Catalysed by branched-chain amino acid aminotransferase: LH22_03145.

## Reaction sequence 3
Step 1: 5-Phospho-alpha-D-ribose 1-diphosphate <=> 1-(5-Phospho-D-ribosyl)-ATP. 1-(5-Phospho-D-ribosyl)-ATP + Diphosphate <=> ATP + 5-Phospho-alpha-D-ribose 1-diphosphate (R01071, EC 2.4.2.17). Catalysed by ATP phosphoribosyltransferase: hisG (LH22_09795).
Step 2: 1-(5-Phospho-D-ribosyl)-ATP <=> Phosphoribosyl-AMP. 1-(5-Phospho-D-ribosyl)-ATP + H2O <=> Phosphoribosyl-AMP + Diphosphate (R04035, EC 3.6.1.31). Catalysed by phosphoribosyl-AMP cyclohydrolase / phosphoribosyl-ATP pyrophosphohydrolase: LH22_09760.
Step 3: Phosphoribosyl-AMP <=> 5-(5-Phospho-D-ribosylaminoformimino)-1-(5-phosphoribosyl)-imidazole-4-carboxamide. Phosphoribosyl-AMP + H2O <=> 5-(5-Phospho-D-ribosylaminoformimino)-1-(5-phosphoribosyl)-imidazole-4-carboxamide (R04037, EC 3.5.4.19). Catalysed by phosphoribosyl-AMP cyclohydrolase / phosphoribosyl-ATP pyrophosphohydrolase: LH22_09760.
Step 4: 5-(5-Phospho-D-ribosylaminoformimino)-1-(5-phosphoribosyl)-imidazole-4-carboxamide <=> N-(5'-Phospho-D-1'-ribulosylformimino)-5-amino-1-(5''-phospho-D-ribosyl)-4-imidazolecarboxamide (R04640, EC 5.3.1.16). Catalysed by phosphoribosylformimino-5-aminoimidazole carboxamide ribotide isomerase: LH22_09770.
Step 5: N-(5'-Phospho-D-1'-ribulosylformimino)-5-amino-1-(5''-phospho-D-ribosyl)-4-imidazolecarboxamide <=> D-erythro-1-(Imidazol-4-yl)glycerol 3-phosphate. N-(5'-Phospho-D-1'-ribulosylformimino)-5-amino-1-(5''-phospho-D-ribosyl)-4-imidazolecarboxamide + L-Glutamine <=> D-erythro-1-(Imidazol-4-yl)glycerol 3-phosphate + 1-(5'-Phosphoribosyl)-5-amino-4-imidazolecarboxamide + L-Glutamate (R04558, EC 4.3.2.10). Catalysed by imidazole glycerol-phosphate synthase subunit HisF: LH22_09765; imidazole glycerol-phosphate synthase subunit HisH: hisH (LH22_09775).
Step 6: D-erythro-1-(Imidazol-4-yl)glycerol 3-phosphate <=> 3-(Imidazol-4-yl)-2-oxopropyl phosphate. D-erythro-1-(Imidazol-4-yl)glycerol 3-phosphate <=> 3-(Imidazol-4-yl)-2-oxopropyl phosphate + H2O (R03457, EC 4.2.1.19). Catalysed by imidazoleglycerol-phosphate dehydratase / histidinol-phosphatase: LH22_09780.
Step 7: 3-(Imidazol-4-yl)-2-oxopropyl phosphate <=> L-Histidinol phosphate. L-Histidinol phosphate + 2-Oxoglutarate <=> 3-(Imidazol-4-yl)-2-oxopropyl phosphate + L-Glutamate (R03243, EC 2.6.1.9). Catalysed by histidinol-phosphate aminotransferase: LH22_09785.
Step 8: L-Histidinol phosphate <=> L-Histidinol. L-Histidinol phosphate + H2O <=> L-Histidinol + Orthophosphate (R03013, EC 3.1.3.15). Catalysed by imidazoleglycerol-phosphate dehydratase / histidinol-phosphatase: LH22_09780; histidinol-phosphatase: LH22_15820.
Step 9: L-Histidinol <=> L-Histidinal. L-Histidinol + NAD+ <=> L-Histidinal + NADH + H+ (R03012, EC 1.1.1.23). Catalysed by histidinol dehydrogenase: hisD (LH22_09790).
Step 10: L-Histidinal <=> L-Histidine. L-Histidinal + H2O + NAD+ <=> L-Histidine + NADH + H+ (R01163, EC 1.1.1.23). Catalysed by histidinol dehydrogenase: hisD.

## Reaction sequence 4
Step 1: GTP <=> 2,5-Diamino-6-(5-phospho-D-ribosylamino)pyrimidin-4(3H)-one. GTP + 4 H2O <=> Formate + 2,5-Diamino-6-(5-phospho-D-ribosylamino)pyrimidin-4(3H)-one + 2 Orthophosphate (R00425, EC 3.5.4.25). Catalysed by GTP cyclohydrolase II: ribA (LH22_11910).
Step 2: 2,5-Diamino-6-(5-phospho-D-ribosylamino)pyrimidin-4(3H)-one <=> 5-Amino-6-(5'-phosphoribosylamino)uracil. 2,5-Diamino-6-(5-phospho-D-ribosylamino)pyrimidin-4(3H)-one + H2O <=> 5-Amino-6-(5'-phosphoribosylamino)uracil + Ammonia (R03459, EC 3.5.4.26). Catalysed by diaminohydroxyphosphoribosylaminopyrimidine deaminase / 5-amino-6-(5-phosphoribosylamino)uracil reductase: ribD (LH22_17690).
Step 3: 5-Amino-6-(5'-phosphoribosylamino)uracil <=> 5-Amino-6-(5'-phospho-D-ribitylamino)uracil. 5-Amino-6-(5'-phospho-D-ribitylamino)uracil + NADP+ <=> 5-Amino-6-(5'-phosphoribosylamino)uracil + NADPH + H+ (R03458, EC 1.1.1.193). Catalysed by diaminohydroxyphosphoribosylaminopyrimidine deaminase / 5-amino-6-(5-phosphoribosylamino)uracil reductase: ribD.
Step 4: 5-Amino-6-(5'-phospho-D-ribitylamino)uracil <=> 5-Amino-6-(1-D-ribitylamino)uracil. 5-Amino-6-(5'-phospho-D-ribitylamino)uracil + H2O <=> 5-Amino-6-(1-D-ribitylamino)uracil + Orthophosphate (R07280, EC 3.1.3.104). Catalysed by FMN hydrolase / 5-amino-6-(5-phospho-D-ribitylamino)uracil phosphatase: LH22_17010; FMN hydrolase / 5-amino-6-(5-phospho-D-ribitylamino)uracil phosphatase: LH22_01435.
Step 5: New starting compound: D-Ribulose 5-phosphate <=> L-3,4-Dihydroxybutan-2-one 4-phosphate. D-Ribulose 5-phosphate <=> L-3,4-Dihydroxybutan-2-one 4-phosphate + Formate (R07281, EC 4.1.99.12). Catalysed by 3,4-dihydroxy 2-butanone 4-phosphate synthase: ribB (LH22_05380).
Step 6: 5-Amino-6-(1-D-ribitylamino)uracil + L-3,4-Dihydroxybutan-2-one 4-phosphate <=> 6,7-Dimethyl-8-(D-ribityl)lumazine. 5-Amino-6-(1-D-ribitylamino)uracil + L-3,4-Dihydroxybutan-2-one 4-phosphate <=> 6,7-Dimethyl-8-(D-ribityl)lumazine + 2 H2O + Orthophosphate (R04457, EC 2.5.1.78). Catalysed by 6,7-dimethyl-8-ribityllumazine synthase: ribH (LH22_17685).
Step 7: 6,7-Dimethyl-8-(D-ribityl)lumazine <=> Riboflavin. 2 6,7-Dimethyl-8-(D-ribityl)lumazine <=> Riboflavin + 5-Amino-6-(1-D-ribitylamino)uracil (R00066, EC 2.5.1.9). Catalysed by riboflavin synthase: LH22_13830.
Step 8: Riboflavin <=> FMN. ATP + Riboflavin <=> ADP + FMN (R00549, EC 2.7.1.26). Catalysed by riboflavin kinase / FMN adenylyltransferase: LH22_19100.
Step 9: FMN <=> FAD. ATP + FMN <=> Diphosphate + FAD (R00161, EC 2.7.7.2). Catalysed by riboflavin kinase / FMN adenylyltransferase: LH22_19100.

## Reaction sequence 5
Step 1: Chorismate <=> 4-Hydroxybenzoate. 4-Hydroxybenzoate + Pyruvate <=> Chorismate (R01302, EC 4.1.3.40). Catalysed by chorismate lyase: ubiC (LH22_00755).
Step 2: 4-Hydroxybenzoate + all-trans-Polyprenyl diphosphate <=> 4-Hydroxy-3-polyprenylbenzoate. all-trans-Polyprenyl diphosphate + 4-Hydroxybenzoate <=> 4-Hydroxy-3-polyprenylbenzoate + Diphosphate (R05000, EC 2.5.1.39). Catalysed by 4-hydroxybenzoate polyprenyltransferase: ubiA (LH22_00750).
Step 3: 4-Hydroxy-3-polyprenylbenzoate <=> 2-Polyprenylphenol. 2-Polyprenylphenol + CO2 <=> 4-Hydroxy-3-polyprenylbenzoate (R04985, EC 4.1.1.98). Catalysed by 4-hydroxy-3-polyprenylbenzoate decarboxylase: LH22_01285; flavin prenyltransferase: LH22_08820.
Step 4: 2-Polyprenylphenol <=> 2-Polyprenyl-6-hydroxyphenol. 2-Polyprenylphenol + NADPH + H+ + Oxygen <=> 2-Polyprenyl-6-hydroxyphenol + NADP+ + H2O (R08768, EC 1.14.13.240). Catalysed by 2-polyprenylphenol 6-hydroxylase: LH22_06440.
Step 5: 2-Polyprenyl-6-hydroxyphenol <=> 2-Polyprenyl-6-methoxyphenol. 2-Polyprenyl-6-hydroxyphenol + S-Adenosyl-L-methionine <=> 2-Polyprenyl-6-methoxyphenol + S-Adenosyl-L-homocysteine (R08769, EC 2.1.1.222). Catalysed by 2-polyprenyl-6-hydroxyphenyl methylase / 3-demethylubiquinone-9 3-methyltransferase: LH22_09050.
Step 6: 2-Polyprenyl-6-methoxyphenol <=> 2-Methoxy-6-all-trans-polyprenyl-1,4-benzoquinol. 2-Polyprenyl-6-methoxyphenol + Oxygen <=> 2-Methoxy-6-all-trans-polyprenyl-1,4-benzoquinol + H2O (R12658, EC 1.14.13.-). Catalysed by 2-octaprenyl-6-methoxyphenol hydroxylase: LH22_06435.
Step 7: 2-Methoxy-6-all-trans-polyprenyl-1,4-benzoquinol <=> 5-Methoxy-2-methyl-3-(all-trans-polyprenyl)benzene-1,4-diol. S-Adenosyl-L-methionine + 2-Methoxy-6-all-trans-polyprenyl-1,4-benzoquinol <=> S-Adenosyl-L-homocysteine + 5-Methoxy-2-methyl-3-(all-trans-polyprenyl)benzene-1,4-diol (R09737, EC 2.1.1.201). Catalysed by demethylmenaquinone methyltransferase / 2-methoxy-6-polyprenyl-1,4-benzoquinol methylase: ubiE (LH22_01330).
Step 8: 5-Methoxy-2-methyl-3-(all-trans-polyprenyl)benzene-1,4-diol <=> 3-Demethylubiquinol. 5-Methoxy-2-methyl-3-(all-trans-polyprenyl)benzene-1,4-diol + Reduced acceptor + Oxygen <=> 3-Demethylubiquinol + Acceptor + H2O (R12067, EC 1.14.99.60). Catalysed by 3-demethoxyubiquinol 3-hydroxylase: ubiF (LH22_16810).
Step 9: 3-Demethylubiquinol <=> Ubiquinol. S-Adenosyl-L-methionine + 3-Demethylubiquinol <=> S-Adenosyl-L-homocysteine + Ubiquinol (R12657, EC 2.1.1.64). Catalysed by 2-polyprenyl-6-hydroxyphenyl methylase / 3-demethylubiquinone-9 3-methyltransferase: LH22_09050.

## Reaction sequence 6
Step 1: D-Glyceraldehyde 3-phosphate + Pyruvate <=> 1-Deoxy-D-xylulose 5-phosphate. Pyruvate + D-Glyceraldehyde 3-phosphate <=> 1-Deoxy-D-xylulose 5-phosphate + CO2 (R05636, EC 2.2.1.7). Catalysed by 1-deoxy-D-xylulose-5-phosphate synthase: LH22_17660.
Step 2: 1-Deoxy-D-xylulose 5-phosphate <=> 2-C-Methyl-D-erythritol 4-phosphate. 2-C-Methyl-D-erythritol 4-phosphate + NADP+ <=> 1-Deoxy-D-xylulose 5-phosphate + NADPH + H+ (R05688, EC 1.1.1.267). Catalysed by 1-deoxy-D-xylulose-5-phosphate reductoisomerase: LH22_18475.
Step 3: 2-C-Methyl-D-erythritol 4-phosphate <=> 4-(Cytidine 5'-diphospho)-2-C-methyl-D-erythritol. 2-C-Methyl-D-erythritol 4-phosphate + CTP <=> 4-(Cytidine 5'-diphospho)-2-C-methyl-D-erythritol + Diphosphate (R05633, EC 2.7.7.60). Catalysed by 2-C-methyl-D-erythritol 4-phosphate cytidylyltransferase: LH22_07010.
Step 4: 4-(Cytidine 5'-diphospho)-2-C-methyl-D-erythritol <=> 2-Phospho-4-(cytidine 5'-diphospho)-2-C-methyl-D-erythritol. 4-(Cytidine 5'-diphospho)-2-C-methyl-D-erythritol + ATP <=> 2-Phospho-4-(cytidine 5'-diphospho)-2-C-methyl-D-erythritol + ADP (R05634, EC 2.7.1.148). Catalysed by 4-diphosphocytidyl-2-C-methyl-D-erythritol kinase: LH22_10955.
Step 5: 2-Phospho-4-(cytidine 5'-diphospho)-2-C-methyl-D-erythritol <=> 2-C-Methyl-D-erythritol 2,4-cyclodiphosphate. 2-Phospho-4-(cytidine 5'-diphospho)-2-C-methyl-D-erythritol <=> 2-C-Methyl-D-erythritol 2,4-cyclodiphosphate + CMP (R05637, EC 4.6.1.12). Catalysed by 2-C-methyl-D-erythritol 2,4-cyclodiphosphate synthase: ispF (LH22_07015).
Step 6: 2-C-Methyl-D-erythritol 2,4-cyclodiphosphate <=> 1-Hydroxy-2-methyl-2-butenyl 4-diphosphate. 2-C-Methyl-D-erythritol 2,4-cyclodiphosphate + 2 Reduced ferredoxin <=> 1-Hydroxy-2-methyl-2-butenyl 4-diphosphate + H2O + 2 Oxidized ferredoxin (R08689, EC 1.17.7.1). Catalysed by (E)-4-hydroxy-3-methylbut-2-enyl-diphosphate synthase: LH22_07900. Alternatively: 1-Hydroxy-2-methyl-2-butenyl 4-diphosphate + H2O + Oxidized flavodoxin <=> 2-C-Methyl-D-erythritol 2,4-cyclodiphosphate + Reduced flavodoxin (R10859, EC 1.17.7.3). Catalysed by (E)-4-hydroxy-3-methylbut-2-enyl-diphosphate synthase: LH22_07900.
Step 7: 1-Hydroxy-2-methyl-2-butenyl 4-diphosphate <=> Isopentenyl diphosphate. 1-Hydroxy-2-methyl-2-butenyl 4-diphosphate + 2 Reduced ferredoxin + 2 H+ <=> Isopentenyl diphosphate + 2 Oxidized ferredoxin + H2O (R05884, EC 1.17.7.4). Catalysed by 4-hydroxy-3-methylbut-2-en-1-yl diphosphate reductase: ispH (LH22_19080).
Step 8: Isopentenyl diphosphate <=> Dimethylallyl diphosphate (R01123, EC 5.3.3.2). Catalysed by isopentenyl-diphosphate Delta-isomerase: LH22_16180.

## Reaction sequence 7
Step 1: L-Glutamyl-tRNA(Glu) <=> (S)-4-Amino-5-oxopentanoate. Reaction R04109 (hemA), as in step 2 of reaction sequence 1.
Step 2: (S)-4-Amino-5-oxopentanoate <=> 5-Aminolevulinate. Reaction R02272 (LH22_18565), as in step 3 of reaction sequence 1.
Step 3: 5-Aminolevulinate <=> Porphobilinogen. Reaction R00036 (LH22_03625), as in step 4 of reaction sequence 1.
Step 4: Porphobilinogen <=> Hydroxymethylbilane. Reaction R00084 (hemC), as in step 5 of reaction sequence 1.
Step 5: Hydroxymethylbilane <=> Uroporphyrinogen III. Reaction R03165 (hemD), as in step 6 of reaction sequence 1.
Step 6: Uroporphyrinogen III <=> Precorrin 2. 2 S-Adenosyl-L-methionine + Uroporphyrinogen III <=> 2 S-Adenosyl-L-homocysteine + Precorrin 2 (R03194, EC 2.1.1.107). Catalysed by uroporphyrin-III C-methyltransferase / precorrin-2 dehydrogenase / sirohydrochlorin ferrochelatase: cysG (LH22_03910), LH22_06980; uroporphyrin-III C-methyltransferase: LH22_11085; uroporphyrin-III C-methyltransferase: LH22_01475.
Step 7: Precorrin 2 <=> Sirohydrochlorin. Precorrin 2 + NAD+ <=> Sirohydrochlorin + NADH + H+ (R03947, EC 1.3.1.76). Catalysed by uroporphyrin-III C-methyltransferase / precorrin-2 dehydrogenase / sirohydrochlorin ferrochelatase: cysG, LH22_06980.
Step 8: Sirohydrochlorin <=> Siroheme. Siroheme + 2 H+ <=> Fe2+ + Sirohydrochlorin (R02864, EC 4.99.1.4). Catalysed by uroporphyrin-III C-methyltransferase / precorrin-2 dehydrogenase / sirohydrochlorin ferrochelatase: cysG, LH22_06980.

## Reaction sequence 8
Step 1: Chorismate <=> 4-Hydroxybenzoate. Reaction R01302 (ubiC), as in step 1 of reaction sequence 5.
Step 2: 4-Hydroxybenzoate + all-trans-Polyprenyl diphosphate <=> 4-Hydroxy-3-polyprenylbenzoate. Reaction R05000 (ubiA), as in step 2 of reaction sequence 5.
Step 3: 4-Hydroxy-3-polyprenylbenzoate <=> 2-Polyprenylphenol. Reaction R04985 (LH22_01285, LH22_08820), as in step 3 of reaction sequence 5.
Step 4: 2-Polyprenylphenol <=> 2-Polyprenyl-6-hydroxyphenol. 2-Polyprenylphenol + Prephenate + Acceptor <=> 2-Polyprenyl-6-hydroxyphenol + Phenylpyruvate + CO2 + Reduced acceptor (R13439, EC 1.97.1.15). Catalysed by 2-(all-trans-polyprenyl)phenol 6-hydroxylase (prephenate) UbiU: LH22_19655; 2-(all-trans-polyprenyl)phenol 6-hydroxylase (prephenate) UbiV: LH22_19660.
Step 5: 2-Polyprenyl-6-hydroxyphenol <=> 2-Polyprenyl-6-methoxyphenol. Reaction R08769 (LH22_09050), as in step 5 of reaction sequence 5.
Step 6: 2-Polyprenyl-6-methoxyphenol <=> 2-Methoxy-6-all-trans-polyprenyl-1,4-benzoquinol. 2-Polyprenyl-6-methoxyphenol + Prephenate + Acceptor <=> 2-Methoxy-6-all-trans-polyprenyl-1,4-benzoquinol + Phenylpyruvate + CO2 + Reduced acceptor (R13440, EC 1.97.1.15). Catalysed by 2-(all-trans-polyprenyl)phenol 6-hydroxylase (prephenate) UbiU: LH22_19655; 2-(all-trans-polyprenyl)phenol 6-hydroxylase (prephenate) UbiV: LH22_19660.
Step 7: 2-Methoxy-6-all-trans-polyprenyl-1,4-benzoquinol <=> 5-Methoxy-2-methyl-3-(all-trans-polyprenyl)benzene-1,4-diol. Reaction R09737 (ubiE), as in step 7 of reaction sequence 5.
Step 8: 5-Methoxy-2-methyl-3-(all-trans-polyprenyl)benzene-1,4-diol <=> 3-Demethylubiquinol. 5-Methoxy-2-methyl-3-(all-trans-polyprenyl)benzene-1,4-diol + Prephenate + Acceptor <=> 3-Demethylubiquinol + Phenylpyruvate + CO2 + Reduced acceptor (R13441, EC 1.97.1.15). Catalysed by 2-(all-trans-polyprenyl)phenol 6-hydroxylase (prephenate) UbiU: LH22_19655; 2-(all-trans-polyprenyl)phenol 6-hydroxylase (prephenate) UbiV: LH22_19660.
Step 9: 3-Demethylubiquinol <=> Ubiquinol. Reaction R12657 (LH22_09050), as in step 9 of reaction sequence 5.

## Reaction sequence 9
Step 1: Phosphoenolpyruvate + D-Erythrose 4-phosphate <=> 2-Dehydro-3-deoxy-D-arabino-heptonate 7-phosphate. Phosphoenolpyruvate + D-Erythrose 4-phosphate + H2O <=> 2-Dehydro-3-deoxy-D-arabino-heptonate 7-phosphate + Orthophosphate (R01826, EC 2.5.1.54). Catalysed by 3-deoxy-7-phosphoheptulonate synthase: LH22_07305, LH22_13925, LH22_16470.
Step 2: 2-Dehydro-3-deoxy-D-arabino-heptonate 7-phosphate <=> 3-Dehydroquinate. 2-Dehydro-3-deoxy-D-arabino-heptonate 7-phosphate <=> 3-Dehydroquinate + Orthophosphate (R03083, EC 4.2.3.4). Catalysed by 3-dehydroquinate synthase: aroB (LH22_03880).
Step 3: 3-Dehydroquinate <=> 3-Dehydroshikimate. 3-Dehydroquinate <=> 3-Dehydroshikimate + H2O (R03084, EC 4.2.1.10). Catalysed by 3-dehydroquinate dehydratase II: LH22_04410.
Step 4: 3-Dehydroshikimate <=> Shikimate. Shikimate + NADP+ <=> 3-Dehydroshikimate + NADPH + H+ (R02413, EC 1.1.1.25). Catalysed by shikimate dehydrogenase: LH22_04305.
Step 5: Shikimate <=> Shikimate 3-phosphate. ATP + Shikimate <=> ADP + Shikimate 3-phosphate (R02412, EC 2.7.1.71). Catalysed by shikimate kinase: aroK (LH22_03875), LH22_17850.
Step 6: Shikimate 3-phosphate <=> 5-O-(1-Carboxyvinyl)-3-phosphoshikimate. Phosphoenolpyruvate + Shikimate 3-phosphate <=> Orthophosphate + 5-O-(1-Carboxyvinyl)-3-phosphoshikimate (R03460, EC 2.5.1.19). Catalysed by 3-phosphoshikimate 1-carboxyvinyltransferase: LH22_15575.
Step 7: 5-O-(1-Carboxyvinyl)-3-phosphoshikimate <=> Chorismate. 5-O-(1-Carboxyvinyl)-3-phosphoshikimate <=> Chorismate + Orthophosphate (R01714, EC 4.2.3.5). Catalysed by chorismate synthase: LH22_08710.

## Reaction sequence 10
Step 1: Chorismate <=> Anthranilate. Chorismate + Ammonia <=> Anthranilate + Pyruvate + H2O (R00985, EC 4.1.3.27). Catalysed by anthranilate synthase component I: LH22_11845; anthranilate synthase component II: LH22_11840. Alternatively: Chorismate + L-Glutamine <=> Anthranilate + Pyruvate + L-Glutamate (R00986, EC 4.1.3.27). Catalysed by anthranilate synthase component I: LH22_11845; anthranilate synthase component II: LH22_11840.
Step 2: Anthranilate <=> N-(5-Phospho-D-ribosyl)anthranilate. N-(5-Phospho-D-ribosyl)anthranilate + Diphosphate <=> Anthranilate + 5-Phospho-alpha-D-ribose 1-diphosphate (R01073, EC 2.4.2.18). Catalysed by anthranilate phosphoribosyltransferase: LH22_11835.
Step 3: N-(5-Phospho-D-ribosyl)anthranilate <=> 1-(2-Carboxyphenylamino)-1-deoxy-D-ribulose 5-phosphate (R03509, EC 5.3.1.24). Catalysed by indole-3-glycerol phosphate synthase / phosphoribosylanthranilate isomerase: LH22_11830.
Step 4: 1-(2-Carboxyphenylamino)-1-deoxy-D-ribulose 5-phosphate <=> Indoleglycerol phosphate. 1-(2-Carboxyphenylamino)-1-deoxy-D-ribulose 5-phosphate <=> Indoleglycerol phosphate + CO2 + H2O (R03508, EC 4.1.1.48). Catalysed by indole-3-glycerol phosphate synthase / phosphoribosylanthranilate isomerase: LH22_11830.
Step 5: Indoleglycerol phosphate <=> L-Tryptophan. L-Serine + Indoleglycerol phosphate <=> L-Tryptophan + D-Glyceraldehyde 3-phosphate + H2O (R02722, EC 4.2.1.20). Catalysed by tryptophan synthase alpha chain: LH22_11820; tryptophan synthase beta chain: LH22_11825.

## Reaction sequence 11
Step 1: Acetyl-CoA + Oxaloacetate <=> Citrate. Citrate + CoA <=> Acetyl-CoA + H2O + Oxaloacetate (R00351, EC 2.3.3.1). Catalysed by citrate synthase: gltA (LH22_16630).
Step 2: Citrate <=> cis-Aconitate. Citrate <=> cis-Aconitate + H2O (R01325, EC 4.2.1.3). Catalysed by aconitate hydratase 2 / 2-methylisocitrate dehydratase: LH22_18735; aconitate hydratase A / 2-methylisocitrate dehydratase: LH22_11905.
Step 3: cis-Aconitate <=> Isocitrate. Isocitrate <=> cis-Aconitate + H2O (R01900, EC 4.2.1.3). Catalysed by aconitate hydratase 2 / 2-methylisocitrate dehydratase: LH22_18735; aconitate hydratase A / 2-methylisocitrate dehydratase: LH22_11905.
Step 4: Isocitrate <=> Glyoxylate. Isocitrate <=> Succinate + Glyoxylate (R00479, EC 4.1.3.1). Catalysed by isocitrate/methylisocitrate lyase: LH22_01040.
Step 5: Acetyl-CoA + Glyoxylate <=> (S)-Malate. (S)-Malate + CoA <=> Acetyl-CoA + H2O + Glyoxylate (R00472, EC 2.3.3.9). Catalysed by malate synthase: LH22_01045.
Step 6: (S)-Malate <=> Oxaloacetate. (S)-Malate + NAD+ <=> Oxaloacetate + NADH + H+ (R00342, EC 1.1.1.37). Catalysed by malate dehydrogenase: LH22_04520.

## Reaction sequence 12
Step 1: L-Aspartate <=> 4-Phospho-L-aspartate. ATP + L-Aspartate <=> ADP + 4-Phospho-L-aspartate (R00480, EC 2.7.2.4). Catalysed by aspartate kinase: LH22_00995; bifunctional aspartokinase / homoserine dehydrogenase 1: thrA (LH22_19160); bifunctional aspartokinase / homoserine dehydrogenase 2: metL (LH22_03010).
Step 2: 4-Phospho-L-aspartate <=> L-Aspartate 4-semialdehyde. L-Aspartate 4-semialdehyde + Orthophosphate + NADP+ <=> 4-Phospho-L-aspartate + NADPH + H+ (R02291, EC 1.2.1.11). Catalysed by aspartate-semialdehyde dehydrogenase: LH22_00980.
Step 3: L-Aspartate 4-semialdehyde <=> L-Homoserine. L-Homoserine + NAD+ <=> L-Aspartate 4-semialdehyde + NADH + H+ (R01773, EC 1.1.1.3). Catalysed by bifunctional aspartokinase / homoserine dehydrogenase 1: thrA; bifunctional aspartokinase / homoserine dehydrogenase 2: metL. Alternatively: L-Homoserine + NADP+ <=> L-Aspartate 4-semialdehyde + NADPH + H+ (R01775, EC 1.1.1.3). Catalysed by bifunctional aspartokinase / homoserine dehydrogenase 1: thrA; bifunctional aspartokinase / homoserine dehydrogenase 2: metL.
Step 4: L-Homoserine <=> O-Phospho-L-homoserine. ATP + L-Homoserine <=> ADP + O-Phospho-L-homoserine (R01771, EC 2.7.1.39). Catalysed by homoserine kinase: LH22_19155.
Step 5: O-Phospho-L-homoserine <=> L-Threonine. O-Phospho-L-homoserine + H2O <=> L-Threonine + Orthophosphate (R01466, EC 4.2.3.1). Catalysed by threonine synthase: LH22_19150.

## Reaction sequence 13
Step 1: L-Valine <=> 3-Methyl-2-oxobutanoic acid. Reaction R01214 (LH22_03145), as in step 5 of reaction sequence 2.
Step 2: 3-Methyl-2-oxobutanoic acid <=> 2-Dehydropantoate. 5,10-Methylenetetrahydrofolate + 3-Methyl-2-oxobutanoic acid + H2O <=> Tetrahydrofolate + 2-Dehydropantoate (R01226, EC 2.1.2.11). Catalysed by 3-methyl-2-oxobutanoate hydroxymethyltransferase: panB (LH22_18630).
Step 3: 2-Dehydropantoate <=> (R)-Pantoate. (R)-Pantoate + NADP+ <=> 2-Dehydropantoate + NADPH + H+ (R02472, EC 1.1.1.169). Catalysed by 2-dehydropantoate 2-reductase: LH22_09900, LH22_17630.
Step 4: New starting compound: L-Aspartate <=> beta-Alanine. L-Aspartate <=> beta-Alanine + CO2 (R00489, EC 4.1.1.11). Catalysed by aspartate 1-decarboxylase: LH22_18640.
Step 5: (R)-Pantoate + beta-Alanine <=> Pantothenate. ATP + (R)-Pantoate + beta-Alanine <=> AMP + Diphosphate + Pantothenate (R02473, EC 6.3.2.1). Catalysed by pantoate--beta-alanine ligase: panC (LH22_18635).

## Reaction sequence 14
Step 1: 3-Methyl-2-oxobutanoic acid + Acetyl-CoA <=> alpha-Isopropylmalate. alpha-Isopropylmalate + CoA <=> Acetyl-CoA + 3-Methyl-2-oxobutanoic acid + H2O (R01213, EC 2.3.3.13). Catalysed by 2-isopropylmalate synthase: LH22_13380, LH22_18950.

The pathway described above: Biosynthesis of secondary metabolites - Pantoea rwandensis
KEGG pathway kln01110
Class: Pathway map
